SRR9219933.asm1 (Gibbons-Lab/2021_microbiome_course_data): Transport, Outer Membrane Porin
Organism: an organism or community that the file does not name
78 reactions and 1 gene.
The model file names no subsystems; reactions are grouped by the subsystem or pathway that their identifiers have in BiGG, VMH, KEGG or MetaCyc, so a group may be only a fragment of its pathway.

reaction | equation | compartment | EC | gene rule | PMID
3AMP transport via diffusion (extracellular to periplasm) | 3 AMP [extracellular space] <=> 3 AMP [periplasm] | several | - | - | -
3CMP transport via diffusion (extracellular to periplasm) | 3 CMP [extracellular space] <=> 3 CMP [periplasm] | several | - | - | -
3GMP transport via diffusion (extracellular to periplasm) | Guanosine 3 phosphate [extracellular space] <=> Guanosine 3 phosphate [periplasm] | several | - | - | -
3UMP transport via diffusion (extracellular to periplasm) | 3 UMP [extracellular space] <=> 3 UMP [periplasm] | several | - | - | -
4-aminobutyrate transport via diffusion (extracellular to periplasm) | 4-Aminobutanoate [extracellular space] <=> 4-Aminobutanoate [periplasm] | several | - | - | -
N-Acetyl-D-glucosamine transport via diffusion (extracellular to periplasm) | N-Acetyl-D-glucosamine [extracellular space] <=> N-Acetyl-D-glucosamine [periplasm] | several | - | - | -
Adenine transport via diffusion (extracellular to periplasm) | Adenine [extracellular space] <=> Adenine [periplasm] | several | - | - | -
Alpha-ketoglutarate transport via diffusion (extracellular to periplasm) | 2-Oxoglutarate [extracellular space] <=> 2-Oxoglutarate [periplasm] | several | - | - | -
L-alanine transport via diffusion (extracellular to periplasm) | L-Alanine [extracellular space] <=> L-Alanine [periplasm] | several | - | - | -
GlcNAc-anhMurNAc transport via diffusion (extracellular to periplasm) | N-Acetyl-D-glucosamine(anhydrous)N-Acetylmuramic acid [extracellular space] <=> N-Acetyl-D-glucosamine(anhydrous)N-Acetylmuramic acid [periplasm] | several | - | - | -
Arbutin transport via diffusion (extracellular to periplasm) | Arbutin [extracellular space] => Arbutin [periplasm] | several | - | - | -
L-arginine transport via diffusion (extracellular to periplasm) | L-Arginine [extracellular space] <=> L-Arginine [periplasm] | several | - | - | -
L-asparagine transport via diffusion (extracellular to periplasm) | L-Asparagine [extracellular space] <=> L-Asparagine [periplasm] | several | - | - | -
Beta-alanine transport via diffusion (extracellular to periplasm) | Beta-Alanine [extracellular space] <=> Beta-Alanine [periplasm] | several | - | - | -
Cadmium (Cd+2) transport via diffusion (extracellular to periplasm) | Cadmium [extracellular space] <=> Cadmium [periplasm] | several | - | - | -
Choline transport via diffusion (extracellular to periplasm) | Choline [extracellular space] <=> Choline [periplasm] | several | - | - | -
Chitobiose transport via diffusion (extracellular to periplasm) | N,N'-diacetylchitobiose [extracellular space] <=> N,N'-diacetylchitobiose [periplasm] | several | - | - | -
Citrate transport via diffusion (extracellular to periplasm) | Citrate [extracellular space] <=> Citrate [periplasm] | several | - | - | -
Cellobiose transport transport via diffusion extracellular to periplasm | Cellobiose [extracellular space] <=> Cellobiose [periplasm] | several | - | - | -
Chloride (Cl-1) transport via diffusion (extracellular to periplasm) | Chloride [extracellular space] <=> Chloride [periplasm] | several | - | - | -
Chloramphenicol transport via diffusion (extracellular to periplasm) | Chloramphenicol [extracellular space] <=> Chloramphenicol [periplasm] | several | - | - | -
CO2 transport via diffusion (extracellular to periplasm) | CO2 [extracellular space] <=> CO2 [periplasm] | several | - | none (spontaneous) | -
L-carnitine transport via diffusion (extracellular to periplasm) | L-Carnitine [extracellular space] <=> L-Carnitine [periplasm] | several | - | - | -
Cytidine transport via diffusion (extracellular to periplasm) | Cytidine [extracellular space] <=> Cytidine [periplasm] | several | - | - | -
Decanoate transport via diffusion (extracellular to periplasm) | Decanoate (n-C10:0) [extracellular space] <=> Decanoate (n-C10:0) [periplasm] | several | - | - | -
D-serine transport via diffusion (extracellular to periplasm) | D-Serine [extracellular space] <=> D-Serine [periplasm] | several | - | - | -
Ethanolamine transport via diffusion (extracellular) | Ethanolamine [extracellular space] <=> Ethanolamine [periplasm] | several | - | - | -
Iron (II) transport via diffusion (extracellular to periplasm) | Fe2+ [extracellular space] <=> Fe2+ [periplasm] | several | - | - | -
Iron (III) transport via diffusion (extracellular to periplasm) | Iron (Fe3+) [extracellular space] <=> Iron (Fe3+) [periplasm] | several | - | - | -
D-glucose 1-phosphate transport via diffusion | D-Glucose 1-phosphate [extracellular space] <=> D-Glucose 1-phosphate [periplasm] | several | - | - | -
Glycero-3-phosphocholine transport via diffusion (extracellular to periplasm) | Sn-Glycero-3-phosphocholine [extracellular space] <=> Sn-Glycero-3-phosphocholine [periplasm] | several | - | - | -
Glycero-3-phosphoethanolamine transport via diffusion (extracellular to periplasm) | Sn-Glycero-3-phosphoethanolamine [extracellular space] <=> Sn-Glycero-3-phosphoethanolamine [periplasm] | several | - | - | -
Glycero-3-phospho-1-inositol transport via diffusion (extracellular to periplasm) | Sn-Glycero-3-phospho-1-inositol [extracellular space] <=> Sn-Glycero-3-phospho-1-inositol [periplasm] | several | - | - | -
L-glutamine transport via diffusion (extracellular to periplasm) | L-Glutamine [extracellular space] <=> L-Glutamine [periplasm] | several | - | - | -
Glycine betaine transport via diffusion (extracellular to periplasm) | Glycine betaine [extracellular space] <=> Glycine betaine [periplasm] | several | - | - | -
Glycerol-2-phosphate transport via diffusion (extracellular to periplasm) | Glycerol 2-phosphate [extracellular space] <=> Glycerol 2-phosphate [periplasm] | several | - | - | -
H2O transport via diffusion (extracellular to periplasm) | H2O [extracellular space] <=> H2O [periplasm] | several | - | none (spontaneous) | -
L-histidine transport via diffusion (extracellular to periplasm) | L-Histidine [extracellular space] <=> L-Histidine [periplasm] | several | - | - | -
Hexanoate transport via diffusion (extracellular to periplasm) | Hexanoate (n-C6:0) [extracellular space] <=> Hexanoate (n-C6:0) [periplasm] | several | - | - | -
L-isoleucine transport via diffusion (extracellular to periplasm) | L-Isoleucine [extracellular space] <=> L-Isoleucine [periplasm] | several | - | - | -
L-alanyl-L-glutamate transport via diffusion (extracellular to periplasm) | L-alanine-L-glutamate [extracellular space] <=> L-alanine-L-glutamate [periplasm] | several | - | - | -
L-leucine transport via diffusion (extracellular to periplasm) | L-Leucine [extracellular space] <=> L-Leucine [periplasm] | several | - | - | -
L-lysine transport via diffusion (extracellular to periplasm) | L-Lysine [extracellular space] <=> L-Lysine [periplasm] | several | - | - | -
D-mannose transport via diffusion (extracellular to periplasm) | D-Mannose [extracellular space] <=> D-Mannose [periplasm] | several | - | - | -
Methanol transport via diffusion (extracellular to periplasm) | Methanol [extracellular space] <=> Methanol [periplasm] | several | - | none (spontaneous) | -
D-methionine transport via diffusion (extracellular to periplasm) | D-Methionine [extracellular space] <=> D-Methionine [periplasm] | several | - | - | -
L-methionine transport via diffusion (extracellular to periplasm) | L-Methionine [extracellular space] <=> L-Methionine [periplasm] | several | - | - | -
Magnesium (Mg+2) transport via diffusion (extracellular to periplasm) | Magnesium [extracellular space] <=> Magnesium [periplasm] | several | - | - | -
S-methyl-L-methionine transport via diffusion (extracellular to periplasm) | S-Methyl-L-methionine [extracellular space] <=> S-Methyl-L-methionine [periplasm] | several | - | - | -
Ammonia transport via diffusion (extracellular to periplasm) | Ammonium [extracellular space] <=> Ammonium [periplasm] | several | - | none (spontaneous) | -
NMN transport via diffusion (extracellular to periplasm) | NMN [extracellular space] <=> NMN [periplasm] | several | - | - | -
Nitrite transport via diffusion (extracellular to periplasm) | Nitrite [extracellular space] <=> Nitrite [periplasm] | several | - | - | -
Nitrate transport via diffusion (extracellular to periplasm) | Nitrate [extracellular space] <=> Nitrate [periplasm] | several | - | - | -
Oxygen transport via diffusion (extracellular to periplasm) | O2 [extracellular space] <=> O2 [periplasm] | several | - | none (spontaneous) | -
Octanoate transport via diffusion (extracellular to periplasm) | Octanoate (n-C8:0) [extracellular space] <=> Octanoate (n-C8:0) [periplasm] | several | - | - | -
Ornithine transport via diffusion (extracellular to periplasm) | Ornithine [extracellular space] <=> Ornithine [periplasm] | several | - | - | -
Phenethylacetaldehyde transport via diffusion (extracellular to periplasm) | Phenylacetaldehyde [extracellular space] <=> Phenylacetaldehyde [periplasm] | several | - | - | -
Phenethylamine transport via diffusion (extracellular to periplasm) | Phenethylamine [extracellular space] <=> Phenethylamine [periplasm] | several | - | - | -
Propionate transport via diffusion | Propionate (n-C3:0) [extracellular space] <=> Propionate (n-C3:0) [periplasm] | several | - | - | -
L-proline transport via diffusion (extracellular to periplasm) | L-Proline [extracellular space] <=> L-Proline [periplasm] | several | - | - | -
Phospho-L-serine transport via diffusion (extracellular to periplasm) | O-Phospho-L-serine [extracellular space] <=> O-Phospho-L-serine [periplasm] | several | - | - | -
Putrescine transport via diffusion (extracellular to periplasm) | Putrescine [extracellular space] <=> Putrescine [periplasm] | several | - | - | -
Ribose 5-phosphate transport via diffusion (extracellular to periplasm) | Alpha-D-Ribose 5-phosphate [extracellular space] <=> Alpha-D-Ribose 5-phosphate [periplasm] | several | - | - | -
Raffinose transport transport via diffusion extracellular to periplasm | Raffinose [extracellular space] <=> Raffinose [periplasm] | several | - | - | -
Selenate transport via diffusion (extracellular to periplasm) | Selenate [extracellular space] <=> Selenate [periplasm] | several | - | - | -
Shikimate transport via diffusion (extracellular to periplasm) | Shikimate [extracellular space] <=> Shikimate [periplasm] | several | - | - | -
Selenite transport via diffusion (extracellular to periplasm) | Selenite [extracellular space] <=> Selenite [periplasm] | several | - | - | -
Sulfate transport via diffusion (extracellular to periplasm) | Sulfate [extracellular space] <=> Sulfate [periplasm] | several | - | - | -
Sucrose transport transport via diffusion (extracellular to periplasm) | Sucrose [extracellular space] <=> Sucrose [periplasm] | several | - | - | -
Sucrose transport via permease | Sucrose [periplasm] => Sucrose [cytosol] | several | - | k141_46_1219 | -
Phospho-L-threonine transport via diffusion (extracellular to periplasm) | L-Threonine O-3-phosphate [extracellular space] <=> L-Threonine O-3-phosphate [periplasm] | several | - | - | -
Trehalose transport via diffusion (extracellular to periplasm) | Trehalose [extracellular space] <=> Trehalose [periplasm] | several | - | - | -
UMP transport via diffusion (extracellular to periplasm) | UMP [extracellular space] <=> UMP [periplasm] | several | - | - | -
Uric acid transport | Urate [extracellular space] <=> Urate [periplasm] | several | - | - | -
Uracil transport via diffusion (extracellular to periplasm) | Uracil [extracellular space] <=> Uracil [periplasm] | several | - | - | -
L-valine transport via diffusion (extracellular to periplasm) | L-Valine [extracellular space] <=> L-Valine [periplasm] | several | - | - | -
Xanthine transport via diffusion (extracellular to periplasm) | Xanthine [extracellular space] <=> Xanthine [periplasm] | several | - | - | -
D-xylose transport via diffusion (extracellular to periplasm) | D-Xylose [extracellular space] <=> D-Xylose [periplasm] | several | - | - | -